Path2Models BMID000000141318: Methane metabolism
Organism: Rickettsia prowazekii str. BuV67-CWPP
7 reactions and 9 genes.
The model assigns no subsystems; reactions are grouped by the KEGG pathway of their KEGG reaction, so a group may be only a fragment of its pathway. Arrows are two-way because the pipeline did not curate directions.

1. (S)-malate:NAD+ oxidoreductase (MNXR3464_i), EC 1.1.1.299, 1.1.1.37, 1.1.1.38
   H(+) + NADH(2-) + oxaloacetate <=> NAD(+) + (S)-malate  (intracellular)
   Genes: MA1_01830

2. acetyl-CoA:phosphate acetyltransferase (MNXR4502_i), EC 2.3.1.8
   CoA + acetyl phosphate(2-) <=> acetyl-CoA(4-) + phosphate  (intracellular)
   Genes: MA1_00520

3. pyruvate:ferredoxin 2-oxidoreductase (CoA-acetylating) (MNXR56605_i), EC 1.2.7.-, 1.2.7.1
   H(+) + CO(2) + reduced ferredoxin + acetyl-CoA(4-) <=> CoA + oxidized ferredoxin + pyruvate  (intracellular)
   Genes: MA1_01265 or MA1_01270 or MA1_02235 or MA1_02540 or MA1_03895

4. ATP:acetate phosphotransferase (MNXR390_i), EC 2.7.2.1, 2.7.2.15
   acetyl phosphate(2-) + ADP <=> acetate + ATP  (intracellular)
   Genes: MA1_00525

5. 5,10-Methylenetetrahydrofolate:glycine hydroxymethyltransferase (MNXR2619_i), EC 2.1.2.1
   (6R)-5,10-methylenetetrahydrofolate + H2O + glycine <=> L-serine + (6S)-5,6,7,8-tetrahydrofolate  (intracellular)
   Genes: MA1_03585

6. 5,10-methylenetetrahydromethanopterin:glycine hydroxymethyltransferase (MNXR18595_i), EC 2.1.2.-, 2.1.2.1
   H2O + glycine + 5,10-methylenetetrahydromethanopterin(3-) <=> L-serine + 5,6,7,8-tetrahydromethanopterin(3-)  (intracellular)
   Genes: MA1_03585

7. L-Serine:glyoxylate aminotransferase (MNXR5465_i), EC 2.6.1.45
   L-serine + glyoxylate <=> glycine + 3-hydroxypyruvate  (intracellular)
   Genes: MA1_03585